One subsystem of The Consensus Genome-Scale Metabolic Model of Yeast (hongzhonglu/digital_cell_course), a genome-scale metabolic model of Saccharomyces cerevisiae S288C: 14 reactions and 2 genes.

reaction | equation | compartment | EC | gene rule | PMID
GDP-mannose antiport | GDP-alpha-D-mannose [cytoplasm] + GMP [Golgi] -> GDP-alpha-D-mannose [Golgi] + GMP [cytoplasm] | several | - | VRG4 | 9395539
GDP-alpha-D-mannose transport | GDP-alpha-D-mannose [cytoplasm] <-> GDP-alpha-D-mannose [Golgi] | several | - | VRG4 | -
GDP transport | GDP [Golgi] <-> GDP [cytoplasm] | several | - | - | -
H+ diffusion | H+ [cytoplasm] <-> H+ [Golgi] | several | - | - | -
water diffusion | H2O [cytoplasm] <-> H2O [Golgi] | several | - | - | -
ceramide transport | ceramide backbone [Golgi] -> ceramide backbone [cytoplasm] | several | - | - | -
inositol phosphomannosylinositol phosphoceramide transport | inositol phosphomannosylinositol phosphoceramide backbone [Golgi] -> inositol phosphomannosylinositol phosphoceramide backbone [cytoplasm] | several | - | - | -
inositol-P-ceramide transport | inositol-P-ceramide backbone [Golgi] -> inositol-P-ceramide backbone [cytoplasm] | several | - | - | -
mannosylinositol phosphorylceramide transport | mannosylinositol phosphorylceramide backbone [Golgi] -> mannosylinositol phosphorylceramide backbone [cytoplasm] | several | - | - | -
Anion/proton exchange transporter GEF1 (CLC protein GEF1) (ClC-A) (ClC-Y1) (Voltage-gated chloride channel) [Cleaved into: GEF1 N-terminal; GEF1 C-terminal] | chloride [Golgi] <-> chloride [cytoplasm] | several | - | GEF1 | -
phosphate transport | phosphate [cytoplasm] <-> phosphate [Golgi] | several | - | - | -
UDP transport | UDP [cytoplasm] <-> UDP [Golgi] | several | - | - | -
UMP transport | UMP [cytoplasm] <-> UMP [Golgi] | several | - | - | -
UDP-N-acetyl-alpha-D-glucosamine transport | UDP-N-acetyl-alpha-D-glucosamine [cytoplasm] <-> UDP-N-acetyl-alpha-D-glucosamine [Golgi] | several | - | - | -

Subsystem: Transport [c, g]